Xenobiotics metabolism in Streptococcus agalactiae FSL S3 137
Subsystem of AGORA2 Streptococcus agalactiae FSL S3 137, a genome-scale metabolic model of Streptococcus agalactiae FSL S3 137, version 2.01. It holds 26 reactions and 21 genes.

1. alcophosphamide:NAD+ oxidoreductase (APOR)
   Aldophosphamide + H+ + NADH <=> Alcophosphamide + NAD+  (cytosol)
   Genes: SAG0043_RS118525 or SAG0043_RS118520 or QOR44_RS07990 [WP_001200719.1]

2. 2-carboxybenzaldehyde dehydrogenase (CBZALDDH)
   H2O + NAD+ + o-Formylbenzoic acid <=> 2 H+ + NADH + Phthalate  (cytosol)
   Genes: WP_000542450.1 or SAG0043_RS119970

3. cis-3-Chloro-2-propene-1-ol:NAD+ oxidoreductase (CLPOR)
   cis-3-Chloro-2-propene-1-ol + NAD+ <=> cis-3-Chloroallyl aldehyde + H+ + NADH  (cytosol)
   Genes: SAG0043_RS118525 or SAG0043_RS118520 or QOR44_RS07990 [WP_001200719.1]

4. Cyromazine hydrolase (CMZNH)
   Cyclopropylmelamine + H2O + H+ <=> N-Cyclopropylammeline + Ammonium  (cytosol)
   Genes: SAG0043_RS113815

5. N-Cyclopropylammeline Hydrolase (CPAMLNH)
   N-Cyclopropylammeline + H2O + H+ <=> N-Cyclopropylammelide + Ammonium  (cytosol)
   Genes: SAG0043_RS113815

6. N-Cyclopropylammelide Hydrolase (CPALDH)
   N-Cyclopropylammelide + H2O + H+ <=> Cyanuric acid + Cyclopropylamine  (cytosol)
   Genes: SAG0043_RS113815

7. Dichloromethane chloride-lyase (chloride-hydrolysing) (DCMTHCL)
   Dichloromethane + H2O <=> 2 Hydrochloric Acid + formaldehyde  (cytosol)
   Genes: SAG0043_RS120170 or WP_000149079.1

8. formaldehyde:NAD+ oxidoreductase (mycothiol-formylating) (FALDOR)
   formaldehyde + Mycothiol + NAD+ <=> H+ + NADH + S-Formylmycothiol  (cytosol)
   Genes: WP_000542450.1 or SAG0043_RS119970

9. 5-deoxy-5-fluorocytidine aminohydrolase (DOFCAH)
   5-Deoxy-5-fluorocytidine + H2O + H+ <=> 5-Deoxy-5-fluorouridine + Ammonium  (cytosol)
   Genes: SAG0043_RS112535

10. N-Formimino-L-aspartate hydroxylase (FASPH)
   N-Formimino-L-aspartate <=> H2O + Imidazolone acetate  (cytosol)
   Genes: SAG0043_RS113400

11. 5-fluorouridine monophosphate:diphosphate phospho-alpha-D-ribosyl-transferase (FUMNPRT)
   5-Fluorouracil + H+ + 5-Phospho-alpha-D-ribose 1-diphosphate <=> 5-Fluorouridine monophosphate + Diphosphate  (cytosol)
   Genes: WP_000220672.1 or SAG0043_RS118660

12. 2-Hydroxy-cyclohexan-1-one amidohydrolase (HCHAH)
   epsilon-Caprolactam + H2O <=> 6-Aminohexanoate  (cytosol)
   Genes: SAG0043_RS113400

13. Trichloroethanol:NAD+ Oxidoreductase (HMR_7038), EC 1.1.1.1
   Chloral Hydrate + H+ + NADH => Trichloroethanol + H2O + NAD+  (cytosol)
   Genes: SAG0043_RS118525 or SAG0043_RS118520 or QOR44_RS07990 [WP_001200719.1]

14. 4-Hydroxymethylsalicylaldehyde: NAD+ Oxidoreductase (HMSALDOR)
   2-Hydroxy-4-hydroxymethyl-benzaldehyde + H2O + NAD+ <=> 4-Hydroxymethylsalicylate + 2 H+ + NADH  (cytosol)
   Genes: SAG0043_RS119970 or WP_000542450.1

15. 1-Hydroxy-2-naphthaldehyde: NAD+ Oxidoreductase (HNALDOR)
   1-Hydroxy-2-naphthaldehyde + H2O + NAD+ <=> 1-Hydroxy-2-naphthoate + 2 H+ + NADH  (cytosol)
   Genes: SAG0043_RS119970 or WP_000542450.1

16. 4-hydroxy-5-phenyltetrahydro-1,3-oxazin-2-one:NAD+ oxidoreductase (HPTHOOR)
   4-Hydroxy-5-phenyltetrahydro-1,3-oxazin-2-one + NAD+ <=> 5-Phenyl-1,3-oxazinane-2,4-dione + H+ + NADH  (cytosol)
   Genes: QOR44_RS07990 [WP_001200719.1] or SAG0043_RS118525 or SAG0043_RS118520

17. ATP:5-methyldeoxycytidine-5-phosphate phosphotransferase (MDOCPPT)
   ATP + Deoxy-5-methylcytidylate <=> 5-Methyldeoxycytidine diphosphate + ADP  (cytosol)
   Genes: pyrH [WP_000433491.1]

18. 3-Methylsalicylaldehyde: NAD+ Oxidoreductase (MSALDOR)
   H2O + 2-Hydroxy-3-methylbenzaldehyde + NAD+ <=> 3-Methylsalicylate + 2 H+ + NADH  (cytosol)
   Genes: WP_000542450.1 or SAG0043_RS119970

19. 1-Naphthaldehyde: NAD+ Oxidoreductase (NPTHALDOR)
   1-Naphthaldehyde + H2O + NAD+ <=> alpha-Naphthoic acid + 2 H+ + NADH  (cytosol)
   Genes: WP_000542450.1 or SAG0043_RS119970

20. 2-Naphthaldehyde: NAD+ Oxidoreductase (NPTHLTOR)
   2-Naphthaldehyde + H2O + NAD+ <=> beta-Naphthoic acid + 2 H+ + NADH  (cytosol)
   Genes: WP_000542450.1 or SAG0043_RS119970

21. 2-phenyl-1,3-propanediol monocarbamate:NAD+ oxidoreductase (PPDMCOR)
   2-Phenyl-1,3-propanediol monocarbamate + NAD+ <=> 3-Carbamoyl-2-phenylpropionaldehyde + H+ + NADH  (cytosol)
   Genes: SAG0043_RS118525 or SAG0043_RS118520 or QOR44_RS07990 [WP_001200719.1]

22. ATP:streptomycin 6-phosphotransferase (SMCNPT)
   ATP + Streptomycin <=> ADP + Streptomycin 6-phosphate  (cytosol)
   Genes: WP_000909523.1 or SAG0043_RS114480

23. Triacetolactone lactonohydrolase (TALLH)
   H2O + Triacetate lactone <=> Triacetate  (cytosol)
   Genes: SAG0043_RS118585

24. trans-3-Chloro-2-propene-1-ol:NAD+ oxidoreductase (TCLPOR)
   NAD+ + trans-3-Chloro-2-propene-1-ol <=> H+ + NADH + trans-3-Chloroallyl aldehyde  (cytosol)
   Genes: SAG0043_RS118525 or SAG0043_RS118520 or QOR44_RS07990 [WP_001200719.1]

25. 6-thioinosine 5-monophosphate:NAD+ oxidoreductase (TIMNPOR)
   6-Thioinosine 5-monophosphate + H2O + NAD+ <=> 6-Thioxanthine 5-monophosphate + H+ + NADH  (cytosol)
   Genes: WP_000073441.1

26. ATP:viomycin O-phosphotransferase (VMCNPT)
   ATP + Viomycin <=> ADP + H+ + O-Phosphoviomycin  (cytosol)
   Genes: SAG0043_RS111225 or WP_000177414.1 or WP_000744293.1 or WP_000833762.1

Genes: SAG0043_RS118525, SAG0043_RS118520, QOR44_RS07990, WP_000542450.1, SAG0043_RS119970, SAG0043_RS113815, SAG0043_RS120170, WP_000149079.1, SAG0043_RS112535, SAG0043_RS113400, WP_000220672.1, SAG0043_RS118660, pyrH, WP_000909523.1, SAG0043_RS114480, SAG0043_RS118585, WP_000073441.1, SAG0043_RS111225, WP_000177414.1, WP_000744293.1, WP_000833762.1